GCF_000203855.3_ASM20385v3_genomic (zimmmermann-kogadeeva-group/GEMsembler): dopamine degradation
Organism: an organism or community that the file does not name
41 reactions and 5 genes.

1. 2,5-dioxopentanoate:NADP+ 5-oxidoreductase, EC 1.2.1.3, 1.1.1.70
   H2O + NADP + 2,5-Dioxopentanoate ⇌ 2 H+ + NADPH + 2-Oxoglutarate  (cytosol)
   Genes: NC_004567.2_47266_48648 or NC_004567.2_2751340_2752707
   KEGG R00264; MetaNetX MNXR106443

2. Acetaldehyde:NAD+ oxidoreductase, EC 1.2.1.3, 1.1.1.70
   H2O + NAD + Acetaldehyde → 2 H+ + NADH + Acetate  (cytosol)
   Genes: NC_004567.2_47266_48648 or NC_004567.2_2751340_2752707
   KEGG R00710; MetaNetX MNXR95749

3. 3-aminopropanal:NAD+ oxidoreductase, EC 1.2.1.3, 1.1.1.70
   2 H+ + NADH + beta-Alanine ⇌ H2O + NAD + 3-Aminopropanal  (cytosol)
   Genes: NC_004567.2_47266_48648 or NC_004567.2_2751340_2752707
   KEGG R00904; MetaNetX MNXR95748

4. D-Glyceraldehyde:NAD+ oxidoreductase, EC 1.2.1.3, 1.1.1.70
   H2O + NAD + D-Glyceraldehyde → 2 H+ + NADH + Glycerate  (cytosol)
   Genes: NC_004567.2_47266_48648
   KEGG R01752; MetaNetX MNXR100310

5. 4-Aminobutyraldehyde:NAD+ oxidoreductase, EC 1.2.1.3, 1.1.1.70
   H2O + NADP + 4-Aminobutanal → 2 H+ + NADPH + GABA  (cytosol)
   Genes: NC_004567.2_47266_48648
   KEGG R01986; MetaNetX MNXR94991

6. Tryptamine:oxygen oxidoreductase(deaminating)(flavin-containing), EC 1.4.3.21, 1.4.3.4, 1.4.3.9
   H2O + O2 + Tryptamine → H2O2 + NH3 + Indoleacetaldehyde  (cytosol)
   Genes: NC_004567.2_1073188_1074273 or NC_004567.2_1108619_1109722
   KEGG R02173; MetaNetX MNXR104952

7. Indole-3-acetaldehyde:NAD+ oxidoreductase, EC 1.2.1.3, 1.1.1.70
   H2O + NAD + Indoleacetaldehyde ⇌ 2 H+ + NADH + Indoleacetate  (cytosol)
   Genes: NC_004567.2_47266_48648
   KEGG R02678; MetaNetX MNXR95744

8. Tyramine:oxygen oxidoreductase(deaminating)(flavin-containing), EC 1.4.3.21, 1.4.3.4, 1.4.3.9
   H2O + O2 + Tyramine → H2O2 + NH3 + 4-Hydroxyphenylacetaldehyde  (cytosol)
   Genes: NC_004567.2_1073188_1074273 or NC_004567.2_1108619_1109722
   KEGG R02382; MetaNetX MNXR104996

9. Aminoacetone:oxygen oxidoreductase(deaminating)(flavin-containing), EC 1.4.3.21, 1.4.3.4, 1.4.3.9
   H2O + O2 + Aminoacetone → H2O2 + NH3 + 2-Oxopropanal  (cytosol)
   Genes: NC_004567.2_1073188_1074273 or NC_004567.2_1108619_1109722
   KEGG R02529; MetaNetX MNXR95149

10. 4-[(1R)-2-Amino-1-hydroxyethyl]-1,2-benzenediol:oxygen oxidoreductase(deaminating)(flavin-containing), EC 1.4.3.21, 1.4.3.4, 1.4.3.9
   H2O + O2 + Arterenol → H2O2 + NH3 + 3,4-Dihydroxymandelaldehyde  (cytosol)
   Genes: NC_004567.2_1073188_1074273 or NC_004567.2_1108619_1109722
   KEGG R02532; MetaNetX MNXR94988

11. 3,4-Dihydroxymandelaldehyde:NAD+ oxidoreductase, EC 1.2.1.3, 1.1.1.70
   H2O + NAD + 3,4-Dihydroxymandelaldehyde ⇌ 2 H+ + NADH + Dihydroxymandelic acid  (cytosol)
   Genes: NC_004567.2_47266_48648 or NC_004567.2_2751340_2752707
   KEGG R04882; MetaNetX MNXR109188

12. 4-aminobutanal:NAD+ 1-oxidoreductase, EC 1.2.1.3, 1.1.1.70
   H2O + NAD + 4-Aminobutanal → 2 H+ + NADH + GABA  (cytosol)
   Genes: NC_004567.2_47266_48648 or NC_004567.2_2751334_2752689
   KEGG R02549; MetaNetX MNXR95191

13. Phenethylamine:oxygen oxidoreductase (deaminating), EC 1.4.3.21, 1.4.3.4, 1.4.3.9
   H2O + O2 + Phenethylamine → H2O2 + NH3 + alpha-Tolualdehyde  (cytosol)
   Genes: NC_004567.2_1073188_1074273 or NC_004567.2_1108619_1109722
   KEGG R02613; MetaNetX MNXR102461

14. 5-Hydroxytryptamine:oxygen oxidoreductase(deaminating)(flavin-containing), EC 1.4.3.21, 1.4.3.4, 1.4.3.9
   H2O + O2 + Serotonin → H2O2 + NH3 + 5-Hydroxyindoleacetaldehyde  (cytosol)
   Genes: NC_004567.2_1073188_1074273 or NC_004567.2_1108619_1109722
   KEGG R02908; MetaNetX MNXR95082

15. 5-Hydroxyindoleacetaldehyde:NAD+ oxidoreductase, EC 1.2.1.3, 1.1.1.70
   H2O + NAD + 5-Hydroxyindoleacetaldehyde ⇌ 2 H+ + NADH + 5-Hydroxyindoleacetate  (cytosol)
   Genes: NC_004567.2_47266_48648
   KEGG R04903; MetaNetX MNXR109205

16. 4-[(1R)-1-Hydroxy-2-(methylamino)ethyl]-1,2-benzenediol:oxygen oxidoreductase(deaminating)(flavin-containing), EC 1.4.3.21, 1.4.3.4, 1.4.3.9
   H2O + O2 + L-Adrenaline → H2O2 + Methanamine + 3,4-Dihydroxymandelaldehyde  (cytosol)
   Genes: NC_004567.2_1073188_1074273 or NC_004567.2_1108619_1109722
   KEGG R02919; MetaNetX MNXR107825

17. 2-Propyn-1-al:NAD+ oxidoreductase, EC 1.2.1.3, 1.1.1.70
   H2O + NAD + 2-Propyn-1-al ⇌ 2 H+ + NADH + Propynoate  (cytosol)
   Genes: NC_004567.2_47266_48648
   KEGG R02940; MetaNetX MNXR107839

18. D-Glucuronolactone:NAD+ oxidoreductase, EC 1.2.1.3, 1.1.1.70
   2 H2O + NAD + Glucurone → 3 H+ + NADH + D-Glucarate  (cytosol)
   Genes: NC_004567.2_47266_48648
   KEGG R02957; MetaNetX MNXR95753

19. 4-Trimethylammoniobutanal:NAD+ 1-oxidoreductase, EC 1.2.1.3, 1.1.1.70
   H2O + NAD + 4-Trimethylammoniobutanal ⇌ 2 H+ + NADH + gamma-butyrobetaine  (cytosol)
   Genes: NC_004567.2_47266_48648 or NC_004567.2_2751340_2752707
   KEGG R03283; MetaNetX MNXR108074

20. (S)-Methylmalonate semialdehyde:NAD+ oxidoreductase, EC 1.2.1.3, 1.1.1.70
   H2O + NAD + 3-Oxo-2-methylpropanoate ⇌ 2 H+ + NADH + Methylmalonate  (cytosol)
   Genes: NC_004567.2_47266_48648

21. N-Acetylputrescine:oxygen oxidoreductase(deaminating)(flavin-containing), EC 1.4.3.21, 1.4.3.4, 1.4.3.9
   H2O + O2 + N-Acetylputrescine → H2O2 + NH3 + N4-Acetylaminobutanal  (cytosol)
   Genes: NC_004567.2_1073188_1074273 or NC_004567.2_1108619_1109722
   KEGG R04025; MetaNetX MNXR95900

22. N4-Acetylaminobutanal:NAD+ oxidoreductase, EC 1.2.1.3, 1.1.1.70
   H2O + NAD + N4-Acetylaminobutanal ⇌ 2 H+ + NADH + 4-Acetamidobutanoate  (cytosol)
   Genes: NC_004567.2_47266_48648
   KEGG R05050; MetaNetX MNXR101805

23. Imidazole acetaldehyde:NAD+ oxidoreductase, EC 1.2.1.3, 1.1.1.70
   H2O + NAD + Imidazole acetaldehyde ⇌ 2 H+ + NADH + 4-Imidazoleacetate  (cytosol)
   Genes: NC_004567.2_47266_48648
   KEGG R04065; MetaNetX MNXR95745

24. 4-(2-Aminoethyl)-1,2-benzenediol:oxygen oxidoreductase(deaminating)(flavin-containing), EC 1.4.3.21, 1.4.3.4, 1.4.3.9
   H2O + O2 + Dopamine → H2O2 + NH3 + Protocatechuatealdehyde  (cytosol)
   Genes: NC_004567.2_1073188_1074273 or NC_004567.2_1108619_1109722
   KEGG R04300; MetaNetX MNXR94989

25. 3,4-Dihydroxyphenylacetaldehyde:NAD+ oxidoreductase, EC 1.2.1.3, 1.1.1.70
   H2O + NAD + Protocatechuatealdehyde ⇌ 2 H+ + NADH + Homoprotocatechuate  (cytosol)
   Genes: NC_004567.2_47266_48648
   KEGG R03300; MetaNetX MNXR94831

26. 3alpha,7alpha-Dihydroxy-5beta-cholestan-26-al:NAD+ oxidoreductase, EC 1.2.1.3, 1.1.1.70
   H2O + NAD + 3alpha,7alpha-Dihydroxy-5beta-cholestan-26-al ⇌ 2 H+ + NADH + 3alpha,7alpha-Dihydroxy-5beta-cholestanate  (cytosol)
   Genes: NC_004567.2_47266_48648
   KEGG R04506; MetaNetX MNXR108934

27. N-Methylhistamine:oxygen oxidoreductase (deaminating) (copper-containing), EC 1.4.3.21, 1.4.3.4, 1.4.3.9
   H2O + O2 + 3-Methylhistamine → H2O2 + NH3 + Methylimidazoleacetaldehyde  (cytosol)
   Genes: NC_004567.2_1073188_1074273 or NC_004567.2_1108619_1109722
   KEGG R04674; MetaNetX MNXR109037

28. 3-Methoxytyramine:oxygen oxidoreductase (deaminating) (copper-containing), EC 1.4.3.21, 1.4.3.4, 1.4.3.9
   H2O + O2 + 3-Methoxytyramine → H2O2 + NH3 + 3-Methoxy-4-hydroxyphenylacetaldehyde  (cytosol)
   Genes: NC_004567.2_1073188_1074273 or NC_004567.2_1108619_1109722
   KEGG R04890; MetaNetX MNXR94931

29. L-Normetanephrine:oxygen oxidoreductase (deaminating) (copper-containing), EC 1.4.3.21, 1.4.3.4, 1.4.3.9
   H2O + O2 + L-Normetanephrine → H2O2 + NH3 + 3-Methoxy-4-hydroxyphenylglycolaldehyde  (cytosol)
   Genes: NC_004567.2_1073188_1074273 or NC_004567.2_1108619_1109722
   KEGG R04893; MetaNetX MNXR109198

30. 3-Methoxy-4-hydroxyphenylglycolaldehyde:NAD+ oxidoreductase, EC 1.2.1.3, 1.1.1.70
   H2O + NAD + 3-Methoxy-4-hydroxyphenylglycolaldehyde ⇌ 2 H+ + NADH + Vanillylmandelic acid  (cytosol)
   Genes: NC_004567.2_47266_48648 or NC_004567.2_2751340_2752707
   KEGG R04891; MetaNetX MNXR109196

31. L-Metanephrine:oxygen oxidoreductase (deaminating) (flavin-containing), EC 1.4.3.21, 1.4.3.4, 1.4.3.9
   H2O + O2 + L-Metanephrine → H2O2 + Methanamine + 3-Methoxy-4-hydroxyphenylglycolaldehyde  (cytosol)
   Genes: NC_004567.2_1073188_1074273 or NC_004567.2_1108619_1109722
   KEGG R04894; MetaNetX MNXR109199

32. 3-Hydroxykynurenamine:oxygen oxidoreductase(deaminating)(flavin-containing), EC 1.4.3.21, 1.4.3.4, 1.4.3.9
   O2 + 3-Hydroxykynurenamine → H2O2 + NH3 + Quinoline-4,8-diol  (cytosol)
   Genes: NC_004567.2_1073188_1074273 or NC_004567.2_1108619_1109722
   KEGG R04907; MetaNetX MNXR94907

33. 5-Hydroxykynurenamine:oxygen oxidoreductase(deaminating)(flavin-containing), EC 1.4.3.21, 1.4.3.4, 1.4.3.9
   O2 + 5-Hydroxykynurenamine → H2O2 + NH3 + Quinoline-4,6-diol  (cytosol)
   Genes: NC_004567.2_1073188_1074273 or NC_004567.2_1108619_1109722

34. Chloroacetaldehyde:NAD+ oxidoreductase, EC 1.2.1.3, 1.1.1.70
   H2O + NAD + 2-Chloroethanal ⇌ 2 H+ + NADH + Chloroacetic acid  (cytosol)
   Genes: NC_004567.2_47266_48648
   KEGG R05286; MetaNetX MNXR109457

35. Aldehyde:NAD+ oxidoreductase, EC 1.2.1.3, 1.1.1.70
   H2O + NAD + Perillaldehyde ⇌ 2 H+ + NADH + Perillic acid  (cytosol)
   Genes: NC_004567.2_47266_48648
   KEGG R06366; MetaNetX MNXR110183

36. 1-octanal dehydrogenase (NAD+), EC 1.2.1.3, 1.1.1.70
   H2O + NAD + octanal ⇌ 2 H+ + NADH + octanoate  (cytosol)
   Genes: NC_004567.2_47266_48648
   MetaNetX MNXR95760

37. fatty aldehyde dehydrogenase, EC 1.2.1.3, 1.1.1.70
   H2O + NAD + 1-Octanal ⇌ 2 H+ + NADH + octanoate  (cytosol)
   Genes: NC_004567.2_47266_48648

38. didemethylcitalopram:oxygen oxidoreductase(deaminating)(flavin-containing), EC 1.4.3.21, 1.4.3.4, 1.4.3.9
   H2O + O2 + Didemethylcitalopram → H2O2 + NH3 + Citalopram aldehyde  (cytosol)
   Genes: NC_004567.2_1073188_1074273 or NC_004567.2_1108619_1109722
   KEGG R08348; MetaNetX MNXR97217

39. Citalopram:oxygen oxidoreductase(deaminating)(flavin-containing), EC 1.4.3.21, 1.4.3.4, 1.4.3.9
   H2O + O2 + Citalopram → H2O2 + Citalopram aldehyde + (CH3)2NH  (cytosol)
   Genes: NC_004567.2_1073188_1074273 or NC_004567.2_1108619_1109722
   KEGG R08346; MetaNetX MNXR111897

40. Demethylcitalopram:oxygen oxidoreductase(deaminating)(flavin-containing), EC 1.4.3.21, 1.4.3.4, 1.4.3.9
   H2O + O2 + Demethylcitalopram → H2O2 + Methanamine + Citalopram aldehyde  (cytosol)
   Genes: NC_004567.2_1073188_1074273 or NC_004567.2_1108619_1109722
   KEGG R08347; MetaNetX MNXR111898

41. 3-Butyn-1-al:NAD+ oxidoreductase, EC 1.2.1.3, 1.1.1.70
   H2O + NAD + 3-Butyn-1-al ⇌ 2 H+ + NADH + 3-Butynoate  (cytosol)
   Genes: NC_004567.2_47266_48648